Folate Metabolism in an organism or community that the file does not name
Subsystem of iHsaEC21_clean (MSBIDynamics/HMPV-Host-VBOF), a genome-scale metabolic model of an organism or community that the file does not name. It holds 8 reactions and 15 genes.
The model file names no subsystems; reactions are grouped by the subsystem or pathway that their identifiers have in BiGG, VMH, KEGG or MetaCyc, so a group may be only a fragment of its pathway.

1. Glycolaldehyde dehydrogenase, EC 1.2.1.21
   H2O + Glycolaldehyde + NAD+ => Glycolate + NADH + 2 H+  (CCO-CYTOSOL)
   Genes: ALDH3A1 or ALDH1A3 or ALDH9A1 or ALDH3B2 or ALDH3A2 or ALDH7A1 or ALDH1A2 or ALDH1A2 or ALDH1A2 or ALDH3B1 or ALDH1A1

2. Gamma-glutamyl hydrolase (7DHF), extracellular
   heptaglutamyl folate (DHF) + H2O => haxglutamyl folate (DHF) + L-Glutamate  (CCO-EXTRACELLULAR)
   Genes: GGH

3. Gamma-glutamyl hydrolase (6DHF), extracellular
   haxglutamyl folate (DHF) + H2O => pentaglutamyl folate (DHF) + L-Glutamate  (CCO-EXTRACELLULAR)
   Genes: GGH

4. Gamma-glutamyl hydrolase (5DHF), extracellular
   pentaglutamyl folate (DHF) + 4 H2O => 4 L-Glutamate + 7,8-Dihydrofolate  (CCO-EXTRACELLULAR)
   Genes: GGH

5. methylenetetrahydrofolate dehydrogenase (NAD), EC 1.5.1.15
   5,10-Methylenetetrahydrofolate + NAD+ <=> 5,10-Methenyltetrahydrofolate + NADH  (CCO-CYTOSOL)
   Genes: 80068_AT1 or 285216_AT1

6. methenyltetrahydrofolate cyclohydrolase, EC 3.5.4.9, 1.5.1.15
   5,10-Methenyltetrahydrofolate + H2O <=> 10-Formyltetrahydrofolate + H+  (CCO-CYTOSOL)
   Genes: 80068_AT1 or MTHFD1 or 285216_AT1

7. formyltetrahydrofolate dehydrogenase, EC 1.5.1.6
   10-Formyltetrahydrofolate + NADP+ + H2O => H+ + 5,6,7,8-Tetrahydrofolate + CO2 + NADPH  (CCO-CYTOSOL)
   Genes: ALDH1L1

8. formate-tetrahydrofolate ligase
   ATP + Formate + 5,6,7,8-Tetrahydrofolate <=> 10-Formyltetrahydrofolate + ADP + Phosphate  (CCO-CYTOSOL)
   Genes: MTHFD1 or 286297_AT1

Genes: ALDH1L1, MTHFD1, 286297_AT1, ALDH3A1, ALDH1A3, ALDH9A1, ALDH3B2, ALDH3A2, ALDH7A1, ALDH1A2, ALDH3B1, ALDH1A1, GGH, 80068_AT1, 285216_AT1